One subsystem of SRR9205802.asm1 (Gibbons-Lab/2021_microbiome_course_data), a genome-scale metabolic model of an organism or community that the file does not name: 16 reactions and 7 genes.
The model file names no subsystems; reactions are grouped by the subsystem or pathway that their identifiers have in BiGG, VMH, KEGG or MetaCyc, so a group may be only a fragment of its pathway.

1. Ampicilin  transport out via proton antiport TtgABC system  cytoplasmexternal
   Ampicillin [cytosol] + H+ [periplasm] → Ampicillin [extracellular space] + H+ [cytosol]
   Genes: k141_55_121 or (k141_35_106 and k141_44_71 and k141_57_45)

2. Ampicilin  transport out via proton antiport TtgABC system  periplasmexternal
   Ampicillin [periplasm] + H+ [periplasm] → Ampicillin [extracellular space] + H+ [cytosol]
   Genes: k141_55_121 or (k141_35_106 and k141_44_71 and k141_57_45)

3. Chloramphenicol extrusion
   Chloramphenicol [cytosol] + H+ [periplasm] → Chloramphenicol [extracellular space] + H+ [cytosol]
   Genes: k141_55_121 or (k141_35_106 and k141_44_71 and k141_57_45)

4. Chloramphenicol extrusion via ABC system
   ATP [cytosol] + Chloramphenicol [cytosol] + H2O [cytosol] → ADP [cytosol] + Chloramphenicol [extracellular space] + H+ [cytosol] + Phosphate [cytosol]
   Genes: k141_52_62

5. Formaldehyde extrusion pump
   Formaldehyde [cytosol] + H+ [periplasm] → Formaldehyde [extracellular space] + H+ [cytosol]
   Genes: k141_44_71 and k141_57_47

6. Formaldehyde extrusion  pp
   Formaldehyde [cytosol] + H+ [periplasm] → Formaldehyde [periplasm] + H+ [cytosol]
   Genes: k141_55_76

7. Indole transport out via proton antiport  cytosolexternal
   H+ [periplasm] + Indole [cytosol] → H+ [cytosol] + Indole [extracellular space]
   Genes: k141_55_121 or (k141_35_106 and k141_44_71 and k141_57_45)

8. Indole transport out via proton antiport  periplasmexternal
   H+ [periplasm] + Indole [periplasm] → H+ [cytosol] + Indole [extracellular space]
   Genes: k141_55_121 or (k141_35_106 and k141_44_71 and k141_57_45)

9. M xylene  transport out via proton antiport  cytosolexternal
   H+ [periplasm] + M-Xylene [cytosol] → H+ [cytosol] + M-Xylene [extracellular space]
   Genes: k141_55_121 or (k141_35_106 and k141_44_71 and k141_57_45)

10. M xylene transport out via proton antiport  periplasmexternal
   H+ [periplasm] + M-Xylene [periplasm] → H+ [cytosol] + M-Xylene [extracellular space]
   Genes: k141_55_121 or (k141_35_106 and k141_44_71 and k141_57_45)

11. Phenylethanol extrusiont via ABC system
   ATP [cytosol] + H2O [cytosol] + Phenylethyl alcohol [cytosol] → ADP [cytosol] + H+ [cytosol] + Phenylethyl alcohol [extracellular space] + Phosphate [cytosol]
   Genes: k141_52_62

12. P xylene  transport out via proton antiport  cytosolexternal
   H+ [periplasm] + P-methyltoluene [cytosol] → H+ [cytosol] + P-methyltoluene [extracellular space]
   Genes: k141_55_121 or (k141_35_106 and k141_44_71 and k141_57_45)

13. P xylene transport out via proton antiport  periplasmexternal
   H+ [periplasm] + P-methyltoluene [periplasm] → H+ [cytosol] + P-methyltoluene [extracellular space]
   Genes: k141_55_121 or (k141_35_106 and k141_44_71 and k141_57_45)

14. Toluene  transport out via proton antiport  cytosolexternal
   H+ [periplasm] + Toluene [cytosol] → H+ [cytosol] + Toluene [extracellular space]
   Genes: k141_55_121 or (k141_35_106 and k141_44_71 and k141_57_45)

15. Toluene transport out via proton antiport  periplasmexternal
   H+ [periplasm] + Toluene [periplasm] → H+ [cytosol] + Toluene [extracellular space]
   Genes: k141_55_121 or (k141_35_106 and k141_44_71 and k141_57_45)

16. Tetracycline transport via TtgABC  system
   H+ [periplasm] + Tetracycline [cytosol] → H+ [cytosol] + Tetracycline [extracellular space]
   Genes: k141_55_121 or (k141_35_106 and k141_44_71 and k141_57_45)

Genes: k141_55_121, k141_35_106, k141_44_71, k141_57_45, k141_52_62, k141_57_47, k141_55_76

Subsystem: Transport, solvent extrusion